Microbial metabolism in diverse environments - Methylobacterium sp. 4-46 (part 3 of 3)
KEGG pathway met01120
Organism: Methylobacterium sp. 4-46 (Prokaryotes > Bacteria > Alphaproteobacteria > Methylobacterium)
Projected from a reference pathway through KEGG orthologs, so not all of it need apply to this organism.

## Further reactions
  D-Glucono-1,5-lactone <=> D-Gluconic acid. D-Glucono-1,5-lactone + H2O <=> D-Gluconic acid (R01519, EC 3.1.1.17). Catalysed by gluconolactonase: M446_0609, M446_5618.
  beta-D-Glucose <=> beta-D-Glucose 6-phosphate. ATP + beta-D-Glucose <=> ADP + beta-D-Glucose 6-phosphate (R01600, EC 2.7.1.2). Catalysed by glucokinase: M446_3296.
  alpha-D-Glucose <=> alpha-D-Glucose 6-phosphate. ATP + alpha-D-Glucose <=> ADP + alpha-D-Glucose 6-phosphate (R01786, EC 2.7.1.2). Catalysed by glucokinase: M446_3296.
  D-Glucose 1-phosphate <=> alpha-D-Glucose 6-phosphate (R00959, EC 5.4.2.2). Catalysed by phosphoglucomutase: M446_4649; phosphomannomutase / phosphoglucomutase: M446_5187.
  Butanoyl-CoA <=> Crotonoyl-CoA. Butanoyl-CoA + FAD <=> FADH2 + Crotonoyl-CoA (R01175, EC 1.3.8.1). Catalysed by butyryl-CoA dehydrogenase: M446_3936.
  Benzoyl phosphate <=> Benzoate. Benzoyl phosphate + H2O <=> Benzoate + Orthophosphate (R01421, EC 3.6.1.7). Catalysed by acylphosphatase: M446_0372.
  Pyridoxamine <=> Pyridoxal. Pyridoxamine + H2O + Oxygen <=> Pyridoxal + Ammonia + Hydrogen peroxide (R01710, EC 1.4.3.5). Catalysed by pyridoxamine 5'-phosphate oxidase: M446_2100, M446_5868.
  Pyridoxine <=> Pyridoxal. Pyridoxine + Oxygen <=> Pyridoxal + Hydrogen peroxide (R01711, EC 1.4.3.5). Catalysed by pyridoxamine 5'-phosphate oxidase: M446_2100, M446_5868.
  L-Homoserine <=> O-Phospho-L-homoserine. ATP + L-Homoserine <=> ADP + O-Phospho-L-homoserine (R01771, EC 2.7.1.39). Catalysed by homoserine kinase type II: M446_6026.
  O-Phospho-L-homoserine <=> L-Threonine. O-Phospho-L-homoserine + H2O <=> L-Threonine + Orthophosphate (R01466, EC 4.2.3.1). Catalysed by threonine synthase: M446_2341.
  L-Threonine <=> Glycine. L-Threonine <=> Glycine + Acetaldehyde (R00751, EC 4.1.2.48). Catalysed by threonine aldolase: M446_1813.
  L-Homoserine <=> L-Aspartate 4-semialdehyde. L-Homoserine + NAD+ <=> L-Aspartate 4-semialdehyde + NADH + H+ (R01773, EC 1.1.1.3). Catalysed by homoserine dehydrogenase: M446_2698.
  L-Homoserine <=> L-Aspartate 4-semialdehyde. L-Homoserine + NADP+ <=> L-Aspartate 4-semialdehyde + NADPH + H+ (R01775, EC 1.1.1.3). Catalysed by homoserine dehydrogenase: M446_2698.
  L-Homoserine <=> O-Succinyl-L-homoserine. Succinyl-CoA + L-Homoserine <=> CoA + O-Succinyl-L-homoserine (R01777, EC 2.3.1.46). Catalysed by homoserine O-acetyltransferase/O-succinyltransferase: M446_1108; homoserine O-succinyltransferase/O-acetyltransferase: M446_4320.
  Pectate <=> Digalacturonate. Pectate + H2O <=> Digalacturonate + Pectate (R02360, EC 3.2.1.15). Catalysed by polygalacturonase: M446_7020.
  2-Dehydro-3-deoxy-L-rhamnonate <=> 2,4-Diketo-3-deoxy-L-fuconate. 2-Dehydro-3-deoxy-L-rhamnonate + NAD+ <=> 2,4-Diketo-3-deoxy-L-fuconate + NADH + H+ (R11339, EC 1.1.1.401). Catalysed by 2-dehydro-3-deoxy-L-rhamnonate dehydrogenase (NAD+): M446_4913.
  2,4-Diketo-3-deoxy-L-fuconate <=> (S)-Lactate. 2,4-Diketo-3-deoxy-L-fuconate + H2O <=> (S)-Lactate + Pyruvate (R10691, EC 3.7.1.26). Catalysed by 2,4-didehydro-3-deoxy-L-rhamnonate hydrolase: M446_4912.
  epsilon-Caprolactone <=> 6-Hydroxyhexanoic acid. epsilon-Caprolactone + H2O <=> 6-Hydroxyhexanoic acid (R03751, EC 3.1.1.17). Catalysed by gluconolactonase: M446_0609, M446_5618.
  N-Succinyl-LL-2,6-diaminoheptanedioate <=> LL-2,6-Diaminoheptanedioate. N-Succinyl-LL-2,6-diaminoheptanedioate + H2O <=> Succinate + LL-2,6-Diaminoheptanedioate (R02734, EC 3.5.1.18). Catalysed by succinyl-diaminopimelate desuccinylase: M446_4235.
  LL-2,6-Diaminoheptanedioate <=> meso-2,6-Diaminoheptanedioate (R02735, EC 5.1.1.7). Catalysed by diaminopimelate epimerase: M446_3656.
  meso-2,6-Diaminoheptanedioate <=> L-Lysine. meso-2,6-Diaminoheptanedioate <=> L-Lysine + CO2 (R00451, EC 4.1.1.20). Catalysed by diaminopimelate decarboxylase: M446_4848.
  L-Fuculose 1-phosphate <=> (S)-Lactaldehyde + Glycerone phosphate. L-Fuculose 1-phosphate <=> Glycerone phosphate + (S)-Lactaldehyde (R02262, EC 4.1.2.17). Catalysed by L-fuculose-phosphate aldolase: M446_2684.
  2-Carboxy-2,5-dihydro-5-oxofuran-2-acetate <=> 3-Carboxy-cis,cis-muconate (R03307, EC 5.5.1.2). Catalysed by 3-carboxy-cis,cis-muconate cycloisomerase: M446_4654.
  2-Carboxy-2,5-dihydro-5-oxofuran-2-acetate <=> 2-Oxo-2,3-dihydrofuran-5-acetate. 2-Carboxy-2,5-dihydro-5-oxofuran-2-acetate <=> 2-Oxo-2,3-dihydrofuran-5-acetate + CO2 (R03470, EC 4.1.1.44). Catalysed by 4-carboxymuconolactone decarboxylase: M446_1268, M446_1625, M446_3459; 3-oxoadipate enol-lactonase / 4-carboxymuconolactone decarboxylase: M446_4655.
  D-Allose 6-phosphate <=> D-Allulose 6-phosphate (R09030, EC 5.3.1.6). Catalysed by ribose 5-phosphate isomerase B: M446_3131.
  3-Hydroxy-3-(4-methylpent-3-en-1-yl)glutaryl-CoA <=> 7-Methyl-3-oxo-6-octenoyl-CoA. 3-Hydroxy-3-(4-methylpent-3-en-1-yl)glutaryl-CoA <=> 7-Methyl-3-oxo-6-octenoyl-CoA + Acetate (R08090, EC 4.1.3.4). Catalysed by hydroxymethylglutaryl-CoA lyase: M446_1232, M446_1922, M446_5092.
  7-Methyl-3-oxo-6-octenoyl-CoA <=> 5-Methylhex-4-enoyl-CoA + Acetyl-CoA. 7-Methyl-3-oxo-6-octenoyl-CoA + CoA <=> 5-Methylhex-4-enoyl-CoA + Acetyl-CoA (R08091, EC 2.3.1.16). Catalysed by acetyl-CoA acyltransferase: M446_0235.
  (2E)-5-Methylhexa-2,4-dienoyl-CoA <=> 3-Hydroxy-5-methylhex-4-enoyl-CoA. (2E)-5-Methylhexa-2,4-dienoyl-CoA + H2O <=> 3-Hydroxy-5-methylhex-4-enoyl-CoA (R08093, EC 4.2.1.17). Catalysed by enoyl-CoA hydratase: M446_4606; 3-hydroxyacyl-CoA dehydrogenase / enoyl-CoA hydratase / 3-hydroxybutyryl-CoA epimerase: M446_3281.
  3-Hydroxy-5-methylhex-4-enoyl-CoA <=> 5-Methyl-3-oxo-4-hexenoyl-CoA. 3-Hydroxy-5-methylhex-4-enoyl-CoA + NAD+ <=> 5-Methyl-3-oxo-4-hexenoyl-CoA + NADH + H+ (R08094, EC 1.1.1.35). Catalysed by 3-hydroxyacyl-CoA dehydrogenase / enoyl-CoA hydratase / 3-hydroxybutyryl-CoA epimerase: M446_3281.
  5-Methyl-3-oxo-4-hexenoyl-CoA <=> 3-Methylcrotonyl-CoA. 5-Methyl-3-oxo-4-hexenoyl-CoA + CoA <=> 3-Methylcrotonyl-CoA + Acetyl-CoA (R08095, EC 2.3.1.16). Catalysed by acetyl-CoA acyltransferase: M446_0235.
  2-Chloromaleylacetate <=> 2-Maleylacetate. 2-Chloromaleylacetate + NADH <=> 2-Maleylacetate + NAD+ + Cl- (R05355, EC 1.3.1.32). Catalysed by maleylacetate reductase: M446_1960.
  O-Phospho-L-serine <=> 3-Phosphonooxypyruvate. O-Phospho-L-serine + 2-Oxoglutarate <=> 3-Phosphonooxypyruvate + L-Glutamate (R04173, EC 2.6.1.52). Catalysed by phosphoserine aminotransferase: M446_6395.
  2,3,4,5-Tetrahydrodipicolinate <=> (2S,4S)-4-Hydroxy-2,3,4,5-tetrahydrodipicolinate. 2,3,4,5-Tetrahydrodipicolinate + NAD+ + H2O <=> (2S,4S)-4-Hydroxy-2,3,4,5-tetrahydrodipicolinate + NADH + H+ (R04198, EC 1.17.1.8). Catalysed by 4-hydroxy-tetrahydrodipicolinate reductase: M446_2066.
  2,3,4,5-Tetrahydrodipicolinate <=> (2S,4S)-4-Hydroxy-2,3,4,5-tetrahydrodipicolinate. 2,3,4,5-Tetrahydrodipicolinate + NADP+ + H2O <=> (2S,4S)-4-Hydroxy-2,3,4,5-tetrahydrodipicolinate + NADPH + H+ (R04199, EC 1.17.1.8). Catalysed by 4-hydroxy-tetrahydrodipicolinate reductase: M446_2066.
  3-Chloro-cis,cis-muconate <=> Protoanemonin. 3-Chloro-cis,cis-muconate <=> Protoanemonin + Hydrochloric acid + CO2 (R05390, EC 5.5.1.1). Catalysed by muconate cycloisomerase: M446_1329, M446_3635.
  Protoanemonin <=> cis-Acetylacrylate. Protoanemonin + H2O <=> cis-Acetylacrylate (R05510, EC 3.1.1.45). Catalysed by carboxymethylenebutenolidase: M446_2042.
  2-Bromomaleylacetate <=> 2-Maleylacetate. 2-Bromomaleylacetate + NADH + H+ <=> 2-Maleylacetate + NAD+ + Bromide (R07781, EC 1.3.1.32). Catalysed by maleylacetate reductase: M446_1960.
  2,3,4,5-Tetrahydrodipicolinate <=> N-Succinyl-2-L-amino-6-oxoheptanedioate. Succinyl-CoA + 2,3,4,5-Tetrahydrodipicolinate + H2O <=> CoA + N-Succinyl-2-L-amino-6-oxoheptanedioate (R04365, EC 2.3.1.117). Catalysed by 2,3,4,5-tetrahydropyridine-2,6-dicarboxylate N-succinyltransferase: M446_1397.
  N-Succinyl-LL-2,6-diaminoheptanedioate <=> N-Succinyl-2-L-amino-6-oxoheptanedioate. N-Succinyl-LL-2,6-diaminoheptanedioate + 2-Oxoglutarate <=> N-Succinyl-2-L-amino-6-oxoheptanedioate + L-Glutamate (R04475, EC 2.6.1.17). Catalysed by acetylornithine/N-succinyldiaminopimelate aminotransferase: M446_6536; N-succinyldiaminopimelate aminotransferase: M446_4413.
  cis-4-Carboxymethylenebut-2-en-4-olide <=> 2-Maleylacetate. cis-4-Carboxymethylenebut-2-en-4-olide + H2O <=> 2-Maleylacetate (R03893, EC 3.1.1.45). Catalysed by carboxymethylenebutenolidase: M446_2042.
  3-Sulfocatechol <=> 2-Hydroxymuconate. 3-Sulfocatechol + Oxygen + H2O <=> 2-Hydroxymuconate + Sulfite (R07795, EC 1.13.11.2). Catalysed by catechol 2,3-dioxygenase: M446_4513.
  Ethanol <=> Acetaldehyde. Ethanol + 2 Ferricytochrome c <=> 2 Ferrocytochrome c + Acetaldehyde + 2 H+ (R05198, EC 1.1.2.8). Catalysed by alcohol dehydrogenase (cytochrome c): M446_3624.
  2-Chloroethanol <=> Chloroacetaldehyde. 2-Chloroethanol + 2 Ferricytochrome c <=> Chloroacetaldehyde + 2 Ferrocytochrome c + 2 H+ (R05285, EC 1.1.2.8). Catalysed by alcohol dehydrogenase (cytochrome c): M446_3624.
  Chloroacetic acid <=> Glycolate. Chloroacetic acid + H2O <=> Glycolate + Hydrochloric acid (R05287, EC 3.8.1.2, 3.8.1.3). Catalysed by 2-haloacid dehalogenase: M446_3414, M446_5307, M446_5721; haloacetate dehalogenase: M446_6061.
  4-Methylmuconolactone <=> 3-Methyl-cis,cis-hexadienedioate (R05300, EC 5.5.1.1). Catalysed by muconate cycloisomerase: M446_1329, M446_3635.
  trans-3-Chloro-2-propene-1-ol <=> trans-3-Chloroallyl aldehyde. trans-3-Chloro-2-propene-1-ol + NAD+ <=> trans-3-Chloroallyl aldehyde + NADH + H+ (R05233, EC 1.1.1.1). Catalysed by alcohol dehydrogenase, propanol-preferring: M446_6106.
  cis-3-Chloro-2-propene-1-ol <=> cis-3-Chloroallyl aldehyde. cis-3-Chloro-2-propene-1-ol + NAD+ <=> cis-3-Chloroallyl aldehyde + NADH + H+ (R05234, EC 1.1.1.1). Catalysed by alcohol dehydrogenase, propanol-preferring: M446_6106.
  3-Vinylcatechol <=> 2-Hydroxy-6-oxoocta-2,4,7-trienoate. 3-Vinylcatechol + Oxygen <=> 2-Hydroxy-6-oxoocta-2,4,7-trienoate (R05404, EC 1.13.11.2). Catalysed by catechol 2,3-dioxygenase: M446_4513.
  Benzoylacetyl-CoA <=> Benzoyl-CoA. Benzoylacetyl-CoA + CoA <=> Benzoyl-CoA + Acetyl-CoA (R05506, EC 2.3.1.16). Catalysed by acetyl-CoA acyltransferase: M446_0235.
  Phenylpropanoate <=> cis-3-(Carboxy-ethyl)-3,5-cyclo-hexadiene-1,2-diol. Phenylpropanoate + Oxygen + NADH + H+ <=> cis-3-(Carboxy-ethyl)-3,5-cyclo-hexadiene-1,2-diol + NAD+ (R06782, EC 1.14.12.19). Catalysed by 3-phenylpropionate/trans-cinnamate dioxygenase ferredoxin reductase component: M446_2274; 3-phenylpropionate/trans-cinnamate dioxygenase ferredoxin component: M446_5690.
  4-Chlorocatechol <=> 3-Chloro-cis,cis-muconate. 4-Chlorocatechol + Oxygen <=> 3-Chloro-cis,cis-muconate (R04258, EC 1.13.11.1). Catalysed by catechol 1,2-dioxygenase: M446_1328.
  4-Chlorocatechol <=> 5-Chloro-2-hydroxymuconic semialdehyde. 4-Chlorocatechol + Oxygen <=> 5-Chloro-2-hydroxymuconic semialdehyde (R05406, EC 1.13.11.2). Catalysed by catechol 2,3-dioxygenase: M446_4513.
  Lactoyl-CoA <=> (S)-Lactate. Lactoyl-CoA + Acetate <=> (S)-Lactate + Acetyl-CoA (R05508, EC 2.8.3.1). Catalysed by propionate CoA-transferase: M446_0782, M446_1337.
  cis-2-Chloro-4-carboxymethylenebut-2-en-1,4-olide <=> 2-Chloromaleylacetate. cis-2-Chloro-4-carboxymethylenebut-2-en-1,4-olide + H2O <=> 2-Chloromaleylacetate (R05511, EC 3.1.1.45). Catalysed by carboxymethylenebutenolidase: M446_2042.
  trans-4-Carboxymethylenebut-2-en-4-olide <=> 2-Maleylacetate. trans-4-Carboxymethylenebut-2-en-4-olide + H2O <=> 2-Maleylacetate (R06838, EC 3.1.1.45). Catalysed by carboxymethylenebutenolidase: M446_2042.
  Cyanuric acid <=> 1-Carboxybiuret. Cyanuric acid + H2O <=> 1-Carboxybiuret (R12332, EC 3.5.2.15). Catalysed by cyanuric acid amidohydrolase: M446_3816.
  1-Carboxybiuret <=> Urea-1,3-dicarboxylate. 1-Carboxybiuret + H2O <=> Urea-1,3-dicarboxylate + Ammonia (R12333, EC 3.5.1.131). Catalysed by 1-carboxybiuret hydrolase: M446_2141.
  Urea-1-carboxylate <=> CO2. Urea-1-carboxylate + H2O <=> 2 CO2 + 2 Ammonia (R00005, EC 3.5.1.54). Catalysed by allophanate hydrolase: M446_3691.
  Biuret <=> Urea-1-carboxylate. Biuret + H2O <=> Urea-1-carboxylate + Ammonia (R05563, EC 3.5.1.84). Catalysed by biuret amidohydrolase: M446_2658.
  N-Cyclohexylformamide <=> Cyclohexyl isocyanide. N-Cyclohexylformamide <=> Cyclohexyl isocyanide + H2O (R05771, EC 4.2.1.103). Catalysed by cyclohexyl-isocyanide hydratase: M446_4875.
  2,5-Dichloro-carboxymethylenebut-2-en-4-olide <=> 2,5-Dichloro-4-oxohex-2-enedioate. 2,5-Dichloro-carboxymethylenebut-2-en-4-olide + H2O <=> 2,5-Dichloro-4-oxohex-2-enedioate (R06835, EC 3.1.1.45). Catalysed by carboxymethylenebutenolidase: M446_2042.
  2,5-Dichloro-4-oxohex-2-enedioate <=> 2-Chloro-3-oxoadipate. 2,5-Dichloro-4-oxohex-2-enedioate + 2 NADH + 2 H+ <=> 2-Chloro-3-oxoadipate + Hydrochloric acid + 2 NAD+ (R06848, EC 1.3.1.32). Catalysed by maleylacetate reductase: M446_1960.
  4-Hydroxyphenacyl alcohol <=> 4-Hydroxybenzoate. 4-Hydroxyphenacyl alcohol + Oxygen <=> 4-Hydroxybenzoate + Formate (R01305, EC 1.13.11.41). Catalysed by 2,4'-dihydroxyacetophenone dioxygenase: M446_3174, M446_4758.
  1-Hydroxymethylnaphthalene <=> 1-Naphthaldehyde. 1-Hydroxymethylnaphthalene + NAD+ <=> 1-Naphthaldehyde + NADH + H+ (R06917, EC 1.1.1.1). Catalysed by alcohol dehydrogenase, propanol-preferring: M446_6106.
  (2-Naphthyl)methanol <=> 2-Naphthaldehyde. (2-Naphthyl)methanol + NAD+ <=> 2-Naphthaldehyde + NADH + H+ (R06927, EC 1.1.1.1). Catalysed by alcohol dehydrogenase, propanol-preferring: M446_6106.
  Phenylacetonitrile <=> 2-Phenylacetamide. Phenylacetonitrile + H2O <=> 2-Phenylacetamide (R07854, EC 4.2.1.84). Catalysed by nitrile hydratase subunit alpha: M446_6960; nitrile hydratase subunit beta: M446_6961.
  2-Phenylacetamide <=> Phenylacetic acid. 2-Phenylacetamide + H2O <=> Phenylacetic acid + Ammonia (R02540, EC 3.5.1.4). Catalysed by amidase: M446_0555, M446_0600, M446_1681.
  Bromoxynil <=> 3,5-Dibromo-4-hydroxybenzamide. Bromoxynil + H2O <=> 3,5-Dibromo-4-hydroxybenzamide (R07780, EC 4.2.1.84). Catalysed by nitrile hydratase subunit alpha: M446_6960; nitrile hydratase subunit beta: M446_6961.
  3-Hydroxy-5-oxohexanoate <=> 3-Hydroxy-5-oxohexanoyl-CoA. 3-Hydroxy-5-oxohexanoate + Acetyl-CoA <=> 3-Hydroxy-5-oxohexanoyl-CoA + Acetate (R07832, EC 2.8.3.8). Catalysed by acetate CoA/acetoacetate CoA-transferase alpha subunit: M446_1573; acetate CoA/acetoacetate CoA-transferase beta subunit: M446_1572.
  Thiobenzamide <=> Thiobenzamide S-oxide. Thiobenzamide + Oxygen + NADPH + H+ <=> Thiobenzamide S-oxide + NADP+ + H2O (R07836, EC 1.14.13.-). Catalysed by monooxygenase: M446_2103.
  Thiobenzamide S-oxide <=> Thiobenzamide S,S-dioxide. Thiobenzamide S-oxide + NADPH + H+ + Oxygen <=> Thiobenzamide S,S-dioxide + NADP+ + H2O (R07837, EC 1.14.13.-). Catalysed by monooxygenase: M446_2103.
  Benzonitrile <=> Benzamide. Benzonitrile + H2O <=> Benzamide (R05596, EC 4.2.1.84). Catalysed by nitrile hydratase subunit alpha: M446_6960; nitrile hydratase subunit beta: M446_6961.
  Benzamide <=> Benzoate. Benzamide + H2O <=> Benzoate + Ammonia (R05590, EC 3.5.1.4). Catalysed by amidase: M446_0555, M446_0600, M446_1681.
  Trinitrotoluene <=> 4-Hydroxylamino-2,6-dinitrotoluene. Trinitrotoluene + 2 NADPH + 2 H+ <=> 4-Hydroxylamino-2,6-dinitrotoluene + 2 NADP+ + H2O (R08014, EC 1.-.-.-). Catalysed by N-ethylmaleimide reductase: M446_4257.
  Trinitrotoluene <=> 4-Hydroxylamino-2,6-dinitrotoluene. Trinitrotoluene + 2 NADH + 2 H+ <=> 4-Hydroxylamino-2,6-dinitrotoluene + 2 NAD+ + H2O (R08017, EC 1.-.-.-). Catalysed by N-ethylmaleimide reductase: M446_4257.
  Trinitrotoluene <=> 2-Hydroxylamino-4,6-dinitrotoluene. Trinitrotoluene + 2 NADH + 2 H+ <=> 2-Hydroxylamino-4,6-dinitrotoluene + 2 NAD+ + H2O (R08042, EC 1.-.-.-). Catalysed by N-ethylmaleimide reductase: M446_4257.
  Links (R)-(+)-Citronellal and Citronellate. (R)-(+)-Citronellal + NAD+ + H2O <=> Citronellate + NADH + H+ (R08087, EC 1.2.1.-). Catalysed by citronellol/citronellal dehydrogenase: M446_2373.
  Links (S)-(-)-Citronellal and Citronellate. (S)-(-)-Citronellal + NAD+ + H2O <=> Citronellate + NADH + H+ (R08096, EC 1.2.1.-). Catalysed by citronellol/citronellal dehydrogenase: M446_2373.
  2-Fluorobenzoate <=> 2-Fluorocyclohexadiene-cis,cis-1,2-diol-1-carboxylate. 2-Fluorobenzoate + NADH + H+ + Oxygen <=> 2-Fluorocyclohexadiene-cis,cis-1,2-diol-1-carboxylate + NAD+ (R08100, EC 1.14.12.10). Catalysed by benzoate/toluate 1,2-dioxygenase subunit alpha: M446_1324; benzoate/toluate 1,2-dioxygenase subunit beta: M446_1325; benzoate/toluate 1,2-dioxygenase reductase component: M446_1326.
  2-Fluorobenzoate <=> 6-Fluorocyclohexadiene-cis,cis-1,2-diol-1-carboxylate. 2-Fluorobenzoate + NADH + H+ + Oxygen <=> 6-Fluorocyclohexadiene-cis,cis-1,2-diol-1-carboxylate + NAD+ (R08101, EC 1.14.12.10). Catalysed by benzoate/toluate 1,2-dioxygenase subunit alpha: M446_1324; benzoate/toluate 1,2-dioxygenase subunit beta: M446_1325; benzoate/toluate 1,2-dioxygenase reductase component: M446_1326.
  3-Fluorocatechol <=> 2-Fluoro-cis,cis-muconate. 3-Fluorocatechol + Oxygen <=> 2-Fluoro-cis,cis-muconate (R08114, EC 1.13.11.1). Catalysed by catechol 1,2-dioxygenase: M446_1328.
  5-Fluoromuconolactone <=> 2-Maleylacetate. 5-Fluoromuconolactone + H2O <=> 2-Maleylacetate + Hydrofluoric acid (R08120, EC 3.1.1.45). Catalysed by carboxymethylenebutenolidase: M446_2042.
  4-Fluorocatechol <=> 3-Fluoro-cis,cis-muconate. 4-Fluorocatechol + Oxygen <=> 3-Fluoro-cis,cis-muconate (R08115, EC 1.13.11.1). Catalysed by catechol 1,2-dioxygenase: M446_1328.
  3-Fluoro-cis,cis-muconate <=> 4-Fluoromuconolactone (R08116, EC 5.5.1.1). Catalysed by muconate cycloisomerase: M446_1329, M446_3635.
  4-Fluoromuconolactone <=> 2-Maleylacetate. 4-Fluoromuconolactone + H2O <=> 2-Maleylacetate + Hydrofluoric acid (R08121, EC 3.1.1.45). Catalysed by carboxymethylenebutenolidase: M446_2042.
  3-Fluorobenzoate <=> 3-Fluorocyclohexadiene-cis,cis-1,2-diol-1-carboxylate. 3-Fluorobenzoate + NADH + Oxygen + H+ <=> 3-Fluorocyclohexadiene-cis,cis-1,2-diol-1-carboxylate + NAD+ (R08108, EC 1.14.12.10). Catalysed by benzoate/toluate 1,2-dioxygenase subunit alpha: M446_1324; benzoate/toluate 1,2-dioxygenase subunit beta: M446_1325; benzoate/toluate 1,2-dioxygenase reductase component: M446_1326.
  3-Fluorocyclohexadiene-cis,cis-1,2-diol-1-carboxylate <=> 3-Fluorocatechol. 3-Fluorocyclohexadiene-cis,cis-1,2-diol-1-carboxylate + NAD+ <=> 3-Fluorocatechol + NADH + CO2 + H+ (R08111, EC 1.3.1.25). Catalysed by dihydroxycyclohexadiene carboxylate dehydrogenase: M446_1327.
  3-Fluorobenzoate <=> 5-Fluorocyclohexadiene-cis,cis-1,2-diol-1-carboxylate. 3-Fluorobenzoate + NADH + H+ + Oxygen <=> 5-Fluorocyclohexadiene-cis,cis-1,2-diol-1-carboxylate + NAD+ (R08109, EC 1.14.12.10). Catalysed by benzoate/toluate 1,2-dioxygenase subunit alpha: M446_1324; benzoate/toluate 1,2-dioxygenase subunit beta: M446_1325; benzoate/toluate 1,2-dioxygenase reductase component: M446_1326.
  5-Fluorocyclohexadiene-cis,cis-1,2-diol-1-carboxylate <=> 4-Fluorocatechol. 5-Fluorocyclohexadiene-cis,cis-1,2-diol-1-carboxylate + NAD+ <=> 4-Fluorocatechol + NADH + CO2 + H+ (R08112, EC 1.3.1.25). Catalysed by dihydroxycyclohexadiene carboxylate dehydrogenase: M446_1327.
  4-Fluorobenzoate <=> 4-Fluorocyclohexadiene-cis,cis-1,2-diol-1-carboxylate. 4-Fluorobenzoate + NADH + H+ + Oxygen <=> 4-Fluorocyclohexadiene-cis,cis-1,2-diol-1-carboxylate + NAD+ (R08110, EC 1.14.12.10). Catalysed by benzoate/toluate 1,2-dioxygenase subunit alpha: M446_1324; benzoate/toluate 1,2-dioxygenase subunit beta: M446_1325; benzoate/toluate 1,2-dioxygenase reductase component: M446_1326.
  4-Fluorocyclohexadiene-cis,cis-1,2-diol-1-carboxylate <=> 4-Fluorocatechol. 4-Fluorocyclohexadiene-cis,cis-1,2-diol-1-carboxylate + NAD+ <=> 4-Fluorocatechol + NADH + CO2 + H+ (R08113, EC 1.3.1.25). Catalysed by dihydroxycyclohexadiene carboxylate dehydrogenase: M446_1327.
  2-Dehydro-3-deoxy-L-fuconate <=> 2,4-Diketo-3-deoxy-L-fuconate. 2-Dehydro-3-deoxy-L-fuconate + NAD+ <=> 2,4-Diketo-3-deoxy-L-fuconate + NADH + H+ (R10690, EC 1.1.1.434). Catalysed by 2-dehydro-3-deoxy-L-fuconate 4-dehydrogenase: M446_6011.
  Tetrachlorocatechol <=> Tetrachloro-cis,cis-muconate. Tetrachlorocatechol + Oxygen <=> Tetrachloro-cis,cis-muconate (R09134, EC 1.13.11.1). Catalysed by catechol 1,2-dioxygenase: M446_1328.
  2,3,5-Trichlorodienelactone <=> 2,3,5-Trichloromaleylacetate. 2,3,5-Trichlorodienelactone + H2O <=> 2,3,5-Trichloromaleylacetate (R09136, EC 3.1.1.45). Catalysed by carboxymethylenebutenolidase: M446_2042.
  2,3,5-Trichloromaleylacetate <=> 2,4-Dichloro-3-oxoadipate. 2,3,5-Trichloromaleylacetate + 2 NADH + 2 H+ <=> 2,4-Dichloro-3-oxoadipate + 2 NAD+ + Hydrochloric acid (R09137, EC 1.3.1.32). Catalysed by maleylacetate reductase: M446_1960.
  2,3,5-Trichloromaleylacetate <=> 2,4-Dichloro-3-oxoadipate. 2,3,5-Trichloromaleylacetate + 2 NADPH + 2 H+ <=> 2,4-Dichloro-3-oxoadipate + 2 NADP+ + Hydrochloric acid (R09138, EC 1.3.1.32). Catalysed by maleylacetate reductase: M446_1960.
  3-Chloro-2-methyldienelactone <=> 3-Chloro-2-methylmaleylacetate. 3-Chloro-2-methyldienelactone + H2O <=> 3-Chloro-2-methylmaleylacetate (R09220, EC 3.1.1.45). Catalysed by carboxymethylenebutenolidase: M446_2042.
  2-Chloro-5-methyl-cis-dienelactone <=> 2-Chloro-5-methylmaleylacetate. 2-Chloro-5-methyl-cis-dienelactone + H2O <=> 2-Chloro-5-methylmaleylacetate (R09222, EC 3.1.1.45). Catalysed by carboxymethylenebutenolidase: M446_2042.
  2-Chloro-5-methylmaleylacetate <=> 5-Methylmaleylacetate. 2-Chloro-5-methylmaleylacetate + NADH + H+ <=> 5-Methylmaleylacetate + NAD+ + Hydrochloric acid (R09223, EC 1.3.1.32). Catalysed by maleylacetate reductase: M446_1960.
  5-Methylmaleylacetate <=> 2-Methyl-3-oxoadipate. 5-Methylmaleylacetate + NADH + H+ <=> 2-Methyl-3-oxoadipate + NAD+ (R09224, EC 1.3.1.32). Catalysed by maleylacetate reductase: M446_1960.
  Links beta-Citronellol and (R)-(+)-Citronellal. beta-Citronellol + NAD+ <=> (R)-(+)-Citronellal + NADH + H+ (R10125, EC 1.1.1.-). Catalysed by citronellol/citronellal dehydrogenase: M446_2373.
  Links (-)-Citronellol and (S)-(-)-Citronellal. (-)-Citronellol + NAD+ <=> (S)-(-)-Citronellal + NADH + H+ (R10126, EC 1.1.1.-). Catalysed by citronellol/citronellal dehydrogenase: M446_2373.
  Methanesulfonic acid <=> Sulfite. Methanesulfonic acid + Reduced FMN + Oxygen <=> FMN + Sulfite + H2O + Formaldehyde (R10206, EC 1.14.14.34, 1.14.14.5). Catalysed by FMN reductase: M446_2180, M446_5131; alkanesulfonate monooxygenase: M446_1594, M446_5022.
  Furfural <=> 2-Furoate. Furfural + H2O + Oxygen <=> 2-Furoate + Hydrogen peroxide (R10212). Catalysed by 5-(hydroxymethyl)furfural/furfural oxidase: M446_1311.
  2-Furoate <=> 2-Furoyl-CoA. ATP + 2-Furoate + CoA <=> AMP + Diphosphate + 2-Furoyl-CoA (R02986, EC 6.2.1.31). Catalysed by 2-furoate---CoA ligase: M446_1304.
  2-Furoyl-CoA <=> S-(5-Hydroxy-2-furoyl)-CoA. 2-Furoyl-CoA + Acceptor + H2O <=> S-(5-Hydroxy-2-furoyl)-CoA + Reduced acceptor (R02987, EC 1.3.99.8). Catalysed by 2-furoyl-CoA dehydrogenase large subunit: M446_1301; 2-furoyl-CoA dehydrogenase FAD binding subunit: M446_1302; 2-furoyl-CoA dehydrogenase 2Fe-2S iron sulfur subunit: M446_1303.
  2-Oxoglutaryl-CoA <=> 2-Oxoglutarate. 2-Oxoglutaryl-CoA + H2O <=> 2-Oxoglutarate + CoA (R10210). Catalysed by 2-oxoglutaroyl-CoA hydrolase: M446_1305.
  5-Hydroxymethyl-2-furaldehyde <=> 2,5-Furandicarboxylate. 5-Hydroxymethyl-2-furaldehyde + 3 Oxygen + 2 H2O <=> 2,5-Furandicarboxylate + 3 Hydrogen peroxide (R10858, EC 1.1.3.47). Catalysed by 5-(hydroxymethyl)furfural/furfural oxidase: M446_1311.
  2,5-Furandicarboxylate <=> 2-Furoate. 2,5-Furandicarboxylate <=> 2-Furoate + CO2 (R10213). Catalysed by 2,5-furandicarboxylate decarboxylase 1: M446_1310.
  Oxamate <=> Ammonia + Oxalate. Oxamate + H2O <=> Oxalate + Ammonia (R11617, EC 3.5.1.126). Catalysed by oxamate amidohydrolase: M446_4891.
  3,24-Dioxocholest-4-en-26-oyl-CoA <=> 3-Oxochol-4-en-24-oyl-CoA. 3,24-Dioxocholest-4-en-26-oyl-CoA + CoA <=> 3-Oxochol-4-en-24-oyl-CoA + Propanoyl-CoA (R13467, EC 2.3.1.16). Catalysed by acetyl-CoA acyltransferase: M446_0235.
  3,22-Dioxochol-4-en-24-oyl-CoA <=> 3-Oxopregnene-20-carboxyl-CoA. 3,22-Dioxochol-4-en-24-oyl-CoA + CoA <=> 3-Oxopregnene-20-carboxyl-CoA + Acetyl-CoA (R13471, EC 2.3.1.16). Catalysed by acetyl-CoA acyltransferase: M446_0235.
  3-[(3aS,4S,5R,7aS)-5-Hydroxy-7a-methyl-1-oxooctahydro-1H-inden-4-yl]-3-oxopropanoyl-CoA <=> (3aS,4S,5R,7aS)-5-Hydroxy-7a-methyl-1-oxooctahydro-1H-indene-4-carboxyl-CoA + Acetyl-CoA. 3-[(3aS,4S,5R,7aS)-5-Hydroxy-7a-methyl-1-oxooctahydro-1H-inden-4-yl]-3-oxopropanoyl-CoA + CoA <=> (3aS,4S,5R,7aS)-5-Hydroxy-7a-methyl-1-oxooctahydro-1H-indene-4-carboxyl-CoA + Acetyl-CoA (R13479, EC 2.3.1.16). Catalysed by acetyl-CoA acyltransferase: M446_0235.
  9-Carboxy-6-methyl-3,7-dioxononanoyl-CoA <=> 7-Carboxy-4-methyl-5-oxoheptanoyl-CoA. 9-Carboxy-6-methyl-3,7-dioxononanoyl-CoA + CoA <=> 7-Carboxy-4-methyl-5-oxoheptanoyl-CoA + Acetyl-CoA (R13483, EC 2.3.1.16). Catalysed by acetyl-CoA acyltransferase: M446_0235.
  4-Nitrobenzoate <=> 4-Hydroxylaminobenzoate. 4-Nitrobenzoate + 2 NADPH + 2 H+ <=> 4-Hydroxylaminobenzoate + 2 NADP+ + H2O (R13557, EC 1.7.1.-). Catalysed by 4-nitrobenzoate reductase: M446_2263.
  Triuret <=> 1-Carboxybiuret. Triuret + H2O <=> 1-Carboxybiuret + Ammonia (R13636, EC 3.5.2.-). Catalysed by triuret hydrolase: M446_2658.

## Other genes on the map
  M446_3935: L-carnitine dehydratase/bile acid-inducible protein F [K01796; EC 5.1.99.4]
  M446_1710: 4-deoxy-L-threo-5-hexosulose-uronate ketol-isomerase [K01815; EC 5.3.1.17]
  M446_6065: ferredoxin [K04755]
  M446_3478: Enoyl-CoA hydratase/isomerase [K18383; EC 4.1.2.61]
  M446_1332: protein of unknown function DUF849 [K27848; EC 2.3.1.318]
  M446_4653: protein of unknown function DUF849 [K27848; EC 2.3.1.318]

## Modules complete in this genome
  Formaldehyde assimilation, serine pathway (M00346)
  Pentose phosphate pathway (Pentose phosphate cycle) (M00004)
  Pentose phosphate pathway, oxidative phase, glucose-6P => ribulose-5P (M00006)
  Pentose phosphate pathway, non-oxidative phase, fructose-6P => ribose-5P (M00007)
  Entner-Doudoroff pathway, glucose-6P => glyceraldehyde-3P + pyruvate (M00008)
  Assimilatory sulfate reduction, sulfate => H2S (M00176)
  Assimilatory nitrate reduction, nitrate => ammonia (M00531)
  Benzoate degradation, benzoate => catechol / methylbenzoate => methylcatechol (M00551)
  Sulfur oxidation, SOX system, thiosulfate => sulfate (M00595)
  Catechol ortho-cleavage, catechol => 3-oxoadipate (M00568)
  Phosphate acetyltransferase-acetate kinase pathway, acetyl-CoA => acetate (M00579)
  CAM (Crassulacean acid metabolism), dark (M00168)
  CAM (Crassulacean acid metabolism), light (M00169)
  Nitrogen fixation, nitrogen => ammonia (M00175)
  Sulfide oxidation, sulfide => sulfur (M00985)
